One subsystem of iCN718 strain model 470.1288, a genome-scale metabolic model of Acinetobacter baumannii strain 470.1288: 9 reactions and 15 genes.

1. TAM2
   Dodecanoyl-ACP + FADH2 + O2 <=> Acyl carrier protein + Beta hydroxy dodecanoic acid + FAD  (cytosol)
   Genes: ABAYE2014

2. TAM1
   Dodecanoyl-ACP + O2 + Rubredoxin reduced <=> Acyl carrier protein + Beta hydroxy dodecanoic acid + Rubredoxin oxidized  (cytosol)
   Genes: ABAYE2014

3. TAM3
   O2 + Rubredoxin reduced + Tetradecanoyl-ACP <=> Acyl carrier protein + Beta hydroxy tetradecanoic acid + Rubredoxin oxidized  (cytosol)
   Genes: ABAYE2014

4. TAM4
   FADH2 + O2 + Tetradecanoyl-ACP <=> Acyl carrier protein + Beta hydroxy tetradecanoic acid + FAD  (cytosol)
   Genes: ABAYE2014

5. Rubredoxin oxidoreductase
   NADH + 2 Rubredoxin oxidized <=> H+ + NAD+ + 2 Rubredoxin reduced  (cytosol)
   Genes: (ABAYE1067 or ABAYE2799) or ABAYE2843

6. TAM5
   Alkane + O2 + Rubredoxin reduced <=> Primary alcohol + Rubredoxin oxidized  (cytosol)
   Genes: ABAYE2014

7. ALCDHYD
   NAD+ + Primary alcohol <=> Aldehyde + NADH  (cytosol)
   Genes: ABAYE0763 or ABAYE1463 or ABAYE1522 or ABAYE1861 or p2ABAYE0004 or p3ABAYE0020 or p3ABAYE0024

8. ALDDHYD
   Aldehyde + NAD+ <=> 0.041 Beta hydroxy dodecanoic acid + 0.015 Decanoic acid + 0.048 Dodecanoic acid + 0.017 Heptadecanoic acid + 0.016 Heptadecenoic acid + 0.281 Hexadecanoic acid + 0.192 Hexadecenoic acid + NADH + 0.008 Octadecanoic acid + 0.375 Octadecenoic acid + 0.003 Pentadecanoic acid + 0.003 Tetradecanoic acid  (cytosol)
   Genes: ABAYE1028 or ABAYE1460 or ABAYE2333 or ABAYE2837

9. FDR
   NADPH + Rubredoxin oxidized <=> H+ + NADP+ + Rubredoxin reduced  (cytosol)
   Genes: ABAYE2843

Genes: ABAYE1067, ABAYE2799, ABAYE2843, ABAYE2014, ABAYE0763, ABAYE1463, ABAYE1522, ABAYE1861, p2ABAYE0004, p3ABAYE0020, p3ABAYE0024, ABAYE1028, ABAYE1460, ABAYE2333, ABAYE2837

Subsystem: Fatty acid metabolism